AGORA2 Pseudomonas aeruginosa 2192: Ubiquinone and other terpenoid-quinone biosynthesis
Organism: Pseudomonas aeruginosa 2192
23 reactions and 14 genes.
Reactions are grouped by the subsystem they have in other AGORA2 strains.

1. oxidoreductase (2OMMBOX), EC 1.14.13.-
   2-Octaprenyl-3-methyl-6-methoxy-1,4-benzoquinone + NADPH + O2 → H2O + NADP+ + 2-Octaprenyl-3-methyl-5-hydroxy-6-methoxy-1,4-benzoquinone  (cytoplasm)
   Genes: WP_003120388.1 or PA2G_RS24185
   MetaNetX MNXR60025

2. 3-demethylubiquinone-9 3-o-methyltransferase (DMQMT2), EC 2.1.1.64
   S-Adenosyl-L-methionine + 2-Octaprenyl-3-methyl-5-hydroxy-6-methoxy-1,4-benzoquinone ⇌ S-Adenosyl-L-homocysteine + Ubiquinone-8  (cytoplasm)
   Genes: PA2G_RS13245
   MetaNetX MNXR85363

3. S-adenosylmethione:2-demthylmenaquinone methyltransferase (menaquinone 7), reversed (AMMQT7rev), EC 2.1.1.163
   S-Adenosyl-L-homocysteine + H+ + Menaquinone 7 → 2-Demethylmenaquinone 7 + S-Adenosyl-L-methionine  (cytoplasm)
   MetaNetX MNXR81103

4. 1,4-dihydroxy-2-naphthoate polyprenyltransferase (DHNAOT7), EC 2.5.1.74
   2-Demethylmenaquinone 7 + CO2 + NADH + Diphosphate → 1,4-Dihydroxy-2-naphthoate + all-trans-Heptaprenyl diphosphate + NAD+  (cytoplasm)
   MetaNetX MNXR79883

5. 1,4-dihydroxy-2-naphthoate octaprenyltransferase (DHNAOT4), EC 2.5.1.74
   1,4-Dihydroxy-2-naphthoate + H+ + all-trans-Octaprenyl diphosphate → 2-Demethylmenaquinol 8 + CO2 + Diphosphate  (cytoplasm)
   MetaNetX MNXR55224

6. S-adenosylmethione:2-demthylmenaquinole methyltransferase (menaquinone 8) (AMMQLT8), EC 2.1.1.163
   2-Demethylmenaquinol 8 + S-Adenosyl-L-methionine → S-Adenosyl-L-homocysteine + H+ + Menaquinol 8  (cytoplasm)
   MetaNetX MNXR710

7. 3-Dimethylubiquinonol 3-methyltransferase (DMQMT), EC 2.1.1.64
   2-Octaprenyl-3-methyl-5-hydroxy-6-methoxy-1,4-benzoquinol + S-Adenosyl-L-methionine → S-Adenosyl-L-homocysteine + H+ + Ubiquinol-8  (cytoplasm)
   MetaNetX MNXR1632

8. 2-octaprenyl-6-hydroxyphenol methylase (OHPHM), EC 2.1.1.222, 2.1.1.64
   2-Octaprenyl-6-hydroxyphenol + S-Adenosyl-L-methionine → 2-Octaprenyl-6-methoxyphenol + S-Adenosyl-L-homocysteine + H+  (cytoplasm)
   Genes: PA2G_RS13245
   MetaNetX MNXR3953

9. 2-octaprenyl-6-methoxyphenol hydroxylase (2OMPHH), EC 1.14.13.-
   2-Octaprenyl-6-methoxyphenol + O2 → 2-Octaprenyl-6-methoxy-1,4-benzoquinone + H2O  (cytoplasm)
   Genes: PA2G_RS24175
   MetaNetX MNXR80794

10. 2-octaprenyl-6-methoxyphenol hydroxylase (anaerobic) (OMPHHX3), EC 1.14.13.-
   2-Octaprenyl-6-methoxyphenol + 2 ATP + 3 H2O + NAD+ → 2-Octaprenyl-6-methoxy-1,4-benzoquinol + 2 ADP + 3 H+ + NADH + 2 phosphate  (cytoplasm)

11. 2-Octaprenyl-6-methoxy-benzoquinol methylase (OMBZLM), EC 2.1.1.201
   2-Octaprenyl-6-methoxy-1,4-benzoquinol + S-Adenosyl-L-methionine → 2-Octaprenyl-3-methyl-6-methoxy- 1,4-benzoquinol + S-Adenosyl-L-homocysteine + H+  (cytoplasm)
   MetaNetX MNXR69584

12. 2-Octaprenyl-3-methyl-6-methoxy-1,4-benzoquinol hydroxylase (anaerobic) (OMMBLHX3), EC 1.14.13.-
   2-Octaprenyl-3-methyl-6-methoxy- 1,4-benzoquinol + 2 ATP + 3 H2O + NAD+ → 2-Octaprenyl-3-methyl-5-hydroxy-6-methoxy-1,4-benzoquinol + 2 ADP + 3 H+ + NADH + 2 phosphate  (cytoplasm)
   MetaNetX MNXR69587

13. Chorismate pyruvate lyase (CHRPL), EC 4.1.3.40
   chorismate → 4-hydroxybenzoate + Pyruvate  (cytoplasm)
   Genes: PA2G_RS23490 or WP_003114374.1
   MetaNetX MNXR1161

14. Hydroxybenzoate octaprenyltransferase (HBZOPT), EC 2.5.1.39
   4-hydroxybenzoate + all-trans-Octaprenyl diphosphate → 3-Octaprenyl-4-hydroxybenzoate + Diphosphate  (cytoplasm)
   Genes: PA2G_RS23485
   MetaNetX MNXR55621

15. Octaprenyl-hydroxybenzoate decarboxylase (OPHBDC), EC 4.1.1.-
   3-Octaprenyl-4-hydroxybenzoate + H+ → 2-Octaprenylphenol + CO2  (cytoplasm)
   Genes: PA2G_RS24105 or PA2G_RS17800
   MetaNetX MNXR3978

16. R04987 (NOPHMO), EC 1.14.13.-
   2-Octaprenylphenol + H+ + NADPH + O2 → 2-Octaprenyl-6-hydroxyphenol + H2O + NADP+  (cytoplasm)
   Genes: PA2G_RS25010
   MetaNetX MNXR15867

17. 2-Octaprenylphenol hydroxylase (anaerobic) (OPHHX3)
   2-Octaprenylphenol + 2 ATP + 3 H2O + NAD+ → 2-Octaprenyl-6-hydroxyphenol + 2 ADP + 3 H+ + NADH + 2 phosphate  (cytoplasm)
   MetaNetX MNXR3981

18. 2 succinyl 6 hydroxy 2 4 cyclohexadiene 1 carboxylate synthase (2S6HCC), EC 4.2.99.20, 2.2.1.9
   2-Oxoglutarate + H+ + Isochorismate ⇌ 2-Succinyl-6-hydroxy-2,4-cyclohexadiene-1-carboxylate + CO2 + Pyruvate  (cytoplasm)
   MetaNetX MNXR27537

19. O-succinylbenzoate-CoA synthase (SUCBZS), EC 4.2.1.-
   2-Succinyl-6-hydroxy-2,4-cyclohexadiene-1-carboxylate → H2O + o-Succinylbenzoate  (cytoplasm)
   MetaNetX MNXR4945

20. o-succinylbenzoate-CoA ligase (SUCBZL), EC 6.2.1.26
   ATP + CoA + o-Succinylbenzoate → AMP + Diphosphate + O-Succinylbenzoyl-CoA  (cytoplasm)
   MetaNetX MNXR4944

21. 1,4-dihydroxy-2-naphthoyl-CoA synthase (DHNAS)
   H+ + O-Succinylbenzoyl-CoA → 1,4-Dihydroxy-2-naphthoyl-CoA + H2O  (cytoplasm)
   Genes: WP_004349527.1 or PA2G_RS10625 or PA2G_RS05650 or WP_004350446.1

22. naphthoate synthase (NPHS), EC 4.1.3.36
   O-Succinylbenzoyl-CoA → CoA + 1,4-Dihydroxy-2-naphthoate  (cytoplasm)
   Genes: WP_004349527.1 or PA2G_RS10625 or PA2G_RS05650 or WP_004350446.1
   MetaNetX MNXR3857

23. isochorismate synthase (ICHORS), EC 5.4.99.6
   chorismate ⇌ Isochorismate  (cytoplasm)
   MetaNetX MNXR3070

Genes: WP_003120388.1, PA2G_RS24185, PA2G_RS24175, PA2G_RS23490, WP_003114374.1, WP_004349527.1, PA2G_RS10625, PA2G_RS05650, WP_004350446.1, PA2G_RS13245, PA2G_RS23485, PA2G_RS25010, PA2G_RS24105, PA2G_RS17800